Path2Models BMID000000142316: Thiamine metabolism
Organism: Candidatus Methanomethylophilus alvus Mx1201
10 reactions and 13 genes.
The model assigns no subsystems; reactions are grouped by the KEGG pathway of their KEGG reaction, so a group may be only a fragment of its pathway. Arrows are two-way because the pipeline did not curate directions.

1. L-cysteine:[ThiI] sulfurtransferase (MNXR48815_i), EC 2.8.1.7
   L-cysteine zwitterion + [Enzyme]-cysteine <=> L-alanine zwitterion + [Enzyme]-S-sulfanylcysteine  (intracellular)
   Genes: MMALV_RS03340 [MMALV_06820] or MMALV_RS03555 [MMALV_07230] or MMALV_RS04585 [MMALV_09350]
   KEGG R07460

2. R07461 (MNXR17315_i)
   [Enzyme]-S-sulfanylcysteine + C15813 <=> C15814  (intracellular)
   Genes: MMALV_RS00820 [MMALV_01690] or MMALV_RS07510 [MMALV_15460]
   KEGG R07461

3. ATP:4-methyl-5-(2-hydroxyethyl)-thiazole 2-phosphotransferase (MNXR2946_i), EC 2.7.1.50
   H(+) + ADP + 4-methyl-5-(2-phosphonatooxyethyl)thiazole(2-) <=> ATP + 5-(2-hydroxyethyl)-4-methylthiazole  (intracellular)
   Genes: thiM [MMALV_06040]
   KEGG R04448

4. ATP:4-amino-2-methyl-5-phosphomethylpyrimidine phosphotransferase (MNXR55840_i), EC 2.7.4.7
   2-Methyl-4-amino-5-hydroxymethylpyrimidine diphosphate + ADP <=> ATP + 4-amino-2-methyl-5-phosphonatomethylpyrimidine(2-)  (intracellular)
   Genes: thiD [MMALV_06080]
   KEGG R04509

5. ATP:4-amino-5-hydroxymethyl-2-methylpyrimidine 5-phosphotransferase (MNXR2985_i), EC 2.7.1.49
   H(+) + ADP + 4-amino-2-methyl-5-phosphonatomethylpyrimidine(2-) <=> ATP + 4-amino-5-hydroxymethyl-2-methylpyrimidine  (intracellular)
   Genes: thiD [MMALV_06080]
   KEGG R03471

6. R03472 (MNXR15334_i)
   4-amino-5-hydroxymethyl-2-methylpyrimidine <=> 5-amino-1-(5-phosphonato-D-ribosyl)imidazol-3-ium  (intracellular)
   Genes: thiC [MMALV_16700]
   KEGG R03472

7. 2-methyl-4-amino-5-hydroxymethylpyrimidine-diphosphate:4-methyl-5-(2-phosphoethyl)-thiazole 2-methyl-4-aminopyridine-5-methenyltransferase (MNXR55960_i), EC 2.5.1.3
   H(+) + 2-Methyl-4-amino-5-hydroxymethylpyrimidine diphosphate + 4-methyl-5-(2-phosphonatooxyethyl)thiazole(2-) <=> diphosphate(3-) + thiamine(1+) monophosphate(2-)  (intracellular)
   Genes: MMALV_RS02940 [MMALV_05980] or thiE [MMALV_06030]
   KEGG R03223

8. ATP:[ThiS] adenylyltransferase (MNXR17314_i), EC 2.7.7.73
   diphosphate(3-) + C15813 <=> C15810 + ATP  (intracellular)
   Genes: thiF [MMALV_06010]
   KEGG R07459

9. Thiamin diphosphate phosphohydrolase (MNXR55934_i), EC 3.6.1.15
   H2O + Thiamine diphosphate <=> H(+) + thiamine(1+) monophosphate(2-) + phosphate  (intracellular)
   Genes: MMALV_RS04910 [MMALV_10000] or thiL [MMALV_14950]
   KEGG R00615

10. ATP:thiamin-phosphate phosphotransferase (MNXR55959_i), EC 2.7.4.16
   ATP + thiamine(1+) monophosphate(2-) <=> ADP + Thiamine diphosphate  (intracellular)
   Genes: thiL [MMALV_14950] or MMALV_RS04910 [MMALV_10000]
   KEGG R00617

Genes: MMALV_RS04910, thiL, MMALV_RS00820, MMALV_RS07510, MMALV_RS03340, MMALV_RS03555, MMALV_RS04585, thiF, thiC, thiM, thiD, MMALV_RS02940, thiE